One subsystem of Path2Models BMID000000141302, a genome-scale metabolic model of Corynebacterium variabile (strain DSM 44702 / JCM 12073 / NCIMB 30131): 44 reactions and 25 genes.
The model assigns no subsystems; reactions are grouped by the KEGG pathway of their KEGG reaction, so a group may be only a fragment of its pathway. Arrows are two-way because the pipeline did not curate directions.

reaction | equation | compartment | EC | gene rule | PMID
R07763 | H(+) + 3-Oxostearoyl-[acp] + NADPH <-> 3-Hydroxyoctadecanoyl-[acp] + NADP(+) | intracellular | 1.1.1.100 | CVAR_1233 or CVAR_1785 or CVAR_2643 or CVAR_2516 | -
R07764 | H2O + (2E)-Octadecenoyl-[acp] <-> 3-Hydroxyoctadecanoyl-[acp] | intracellular | 4.2.1.134 | CVAR_2516 | -
(3R)-3-Hydroxypalmitoyl-[acyl-carrier-protein]:NADP+ oxidoreductase | H(+) + 3-oxopalmitoyl-[acyl-carrier protein] + NADPH <-> (3R)-3-Hydroxypalmitoyl-[acyl-carrier protein] + NADP(+) | intracellular | 1.1.1.100, 2.3.1.85, 2.3.1.86 | CVAR_1233 or CVAR_1785 or CVAR_2643 or CVAR_2516 | -
(3R)-3-Hydroxypalmitoyl-[acyl-carrier-protein] hydro-lyase | H2O + trans-Hexadec-2-enoyl-[acp] <-> (3R)-3-Hydroxypalmitoyl-[acyl-carrier protein] | intracellular | 2.3.1.85, 2.3.1.86, 4.2.1.59, 4.2.1.61 | CVAR_2516 | -
(3R)-3-Hydroxytetradecanoyl-[acyl-carrier-protein]:NADP+ oxidoreductase | H(+) + 3-Oxotetradecanoyl-[acp] + NADPH <-> (3R)-3-Hydroxytetradecanoyl-[acyl-carrier protein] + NADP(+) | intracellular | 1.1.1.100, 2.3.1.85, 2.3.1.86 | CVAR_1233 or CVAR_1785 or CVAR_2643 or CVAR_2516 | -
(3R)-3-Hydroxypalmitoyl-[acyl-carrier-protein] hydro-lyase | H2O + trans-Tetradec-2-enoyl-[acp] <-> (3R)-3-Hydroxytetradecanoyl-[acyl-carrier protein] | intracellular | 2.3.1.85, 2.3.1.86, 4.2.1.59, 4.2.1.61 | CVAR_2516 | -
(3R)-3-Hydroxydodecanoyl-[acyl-carrier-protein]:NADP+ oxidoreductase | H(+) + 3-Oxododecanoyl-[acp] + NADPH <-> (R)-3-Hydroxydodecanoyl-[acp] + NADP(+) | intracellular | 1.1.1.100, 2.3.1.85, 2.3.1.86 | CVAR_1233 or CVAR_1785 or CVAR_2643 or CVAR_2516 | -
(3R)-3-Hydroxybutanoyl-[acyl-carrier-protein] hydro-lyase | H2O + trans-Dodec-2-enoyl-[acp] <-> (R)-3-Hydroxydodecanoyl-[acp] | intracellular | 2.3.1.85, 2.3.1.86, 4.2.1.58, 4.2.1.59, 4.2.1.60, 4.2.1.61 | CVAR_2516 | -
(3R)-3-Hydroxydecanoyl-[acyl-carrier-protein]:NADP+ oxidoreductase | H(+) + 3-Oxodecanoyl-[acp] + NADPH <-> (3R)-3-Hydroxydecanoyl-[acyl-carrier protein] + NADP(+) | intracellular | 1.1.1.100, 2.3.1.85, 2.3.1.86 | CVAR_1233 or CVAR_1785 or CVAR_2643 or CVAR_2516 | -
(3R)-3-Hydroxybutanoyl-[acyl-carrier-protein] hydro-lyase | H2O + trans-Dec-2-enoyl-[acp] <-> (3R)-3-Hydroxydecanoyl-[acyl-carrier protein] | intracellular | 2.3.1.85, 2.3.1.86, 4.2.1.58, 4.2.1.59, 4.2.1.60, 4.2.1.61 | CVAR_2516 | -
(3R)-3-Hydroxyoctanoyl-[acyl-carrier-protein]:NADP+ oxidoreductase | H(+) + 3-Oxooctanoyl-[acp] + NADPH <-> (3R)-3-Hydroxyoctanoyl-[acyl-carrier protein] + NADP(+) | intracellular | 1.1.1.100, 2.3.1.85, 2.3.1.86 | CVAR_1233 or CVAR_1785 or CVAR_2643 or CVAR_2516 | -
(3R)-3-Hydroxybutanoyl-[acyl-carrier-protein] hydro-lyase | H2O + trans-Oct-2-enoyl-[acp] <-> (3R)-3-Hydroxyoctanoyl-[acyl-carrier protein] | intracellular | 2.3.1.85, 2.3.1.86, 4.2.1.58, 4.2.1.59, 4.2.1.61 | CVAR_2516 | -
(3R)-3-Hydroxyhexanoyl-[acyl-carrier-protein]:NADP+ oxidoreductase | H(+) + 3-Oxohexanoyl-[acp] + NADPH <-> (R)-3-Hydroxyhexanoyl-[acp] + NADP(+) | intracellular | 1.1.1.100, 2.3.1.85, 2.3.1.86 | CVAR_1233 or CVAR_1785 or CVAR_2643 or CVAR_2516 | -
(3R)-3-Hydroxybutanoyl-[acyl-carrier-protein] hydro-lyase | H2O + trans-Hex-2-enoyl-[acp] <-> (R)-3-Hydroxyhexanoyl-[acp] | intracellular | 2.3.1.85, 2.3.1.86, 4.2.1.58, 4.2.1.59 | CVAR_2516 | -
(3R)-3-Hydroxybutanoyl-[acyl-carrier protein]:NADP+ oxidoreductase | H(+) + acetoacetyl-[acyl-carrier protein] + NADPH <-> NADP(+) + (3R)-3-Hydroxybutanoyl-[acyl-carrier protein] | intracellular | 1.1.1.100, 2.3.1.85, 2.3.1.86 | CVAR_1233 or CVAR_1785 or CVAR_2643 or CVAR_2516 | -
(3R)-3-Hydroxybutanoyl-[acyl-carrier-protein] hydro-lyase | H2O + But-2-enoyl-[acyl-carrier protein] <-> (3R)-3-Hydroxybutanoyl-[acyl-carrier protein] | intracellular | 4.2.1.58, 4.2.1.59 | CVAR_2516 | -
Hexadecanoyl-[acyl-carrier protein:malonyl-CoA C-acyltransferase(decarboxylating, oxoacyl- and enoyl-reducing and thioester-hydrolysing) | H(+) + trans-Hexadec-2-enoyl-[acp] + NADPH <-> NADP(+) + palmitoyl-[acyl-carrier protein] | intracellular | 1.3.1.10, 2.3.1.85 | CVAR_2516 | -
Hexadecanoyl-[acyl-carrier protein]:malonyl-CoA C-acyltransferase(decarboxylating, oxoacyl- and enoyl-reducing) | H(+) + NADH(2-) + trans-Hexadec-2-enoyl-[acp] <-> NAD(+) + palmitoyl-[acyl-carrier protein] | intracellular | 1.3.1.9, 2.3.1.86 | CVAR_2516 | -
R07762 | CO(2) + 3-Oxostearoyl-[acp] + holo-[acyl-carrier protein] <-> carboxyacetyl-[acyl-carrier protein] + palmitoyl-[acyl-carrier protein] | intracellular | 2.3.1.179, 2.3.1.199, 2.3.1.41 | CVAR_2516 | -
Oleoyl-[acyl-carrier protein] hydrolase | H2O + palmitoyl-[acyl-carrier protein] <-> H(+) + palmitate + holo-[acyl-carrier protein] | intracellular | 2.3.1.85, 3.1.2.14 | CVAR_2516 | -
acetyl-CoA:[acyl-carrier-protein] S-acetyltransferase | CoA + acetyl-[acyl-carrier protein] <-> acetyl-CoA(4-) + holo-[acyl-carrier protein] | intracellular | 2.3.1.179, 2.3.1.180, 2.3.1.38, 2.3.1.41, 2.3.1.85, 2.3.1.86 | CVAR_2516 or MetaCyc_GHOU_2594_MONOMER | -
Acyl-[acyl-carrier-protein]:malonyl-[acyl-carrier-protein] C-acyltransferase (decarboxylating) | acetyl-[acyl-carrier protein] + carboxyacetyl-[acyl-carrier protein] <-> acetoacetyl-[acyl-carrier protein] + CO(2) + holo-[acyl-carrier protein] | intracellular | 2.3.1.179, 2.3.1.180, 2.3.1.41, 2.3.1.85, 2.3.1.86 | CVAR_2516 | -
butyryl-[acyl-carrier protein]:malonyl-[acyl-carrier-protein] C-acyltransferase (decarboxylating) | CO(2) + 3-Oxohexanoyl-[acp] + holo-[acyl-carrier protein] <-> carboxyacetyl-[acyl-carrier protein] + Butyryl-[acp] | intracellular | 2.3.1.179, 2.3.1.180, 2.3.1.41, 2.3.1.85, 2.3.1.86 | CVAR_2516 | -
Butyryl-[acyl-carrier protein]:malonyl-CoA C-acyltransferase(decarboxylating, oxoacyl- and enoyl-reducing) | H(+) + NADH(2-) + But-2-enoyl-[acyl-carrier protein] <-> Butyryl-[acp] + NAD(+) | intracellular | 1.3.1.9, 2.3.1.86 | CVAR_2516 | -
Butyryl-[acyl-carrier protein]:malonyl-CoA C-acyltransferase(decarboxylating, oxoacyl- and enoyl-reducing and thioester-hydrolysing) | H(+) + But-2-enoyl-[acyl-carrier protein] + NADPH <-> Butyryl-[acp] + NADP(+) | intracellular | 1.3.1.10 | CVAR_2516 | -
Tetradecanoyl-[acyl-carrier protein]:malonyl-CoA C-acyltransferase(decarboxylating, oxoacyl- and enoyl-reducing and thioester-hydrolysing) | H(+) + trans-Tetradec-2-enoyl-[acp] + NADPH <-> NADP(+) + myristoyl-[acyl-carrier protein] | intracellular | 1.3.1.10, 2.3.1.85 | CVAR_2516 | -
Tetradecanoyl-[acyl-carrier protein]:malonyl-[acyl-carrier-protein] C-acyltransferase (decarboxylating) | CO(2) + 3-oxopalmitoyl-[acyl-carrier protein] + holo-[acyl-carrier protein] <-> carboxyacetyl-[acyl-carrier protein] + myristoyl-[acyl-carrier protein] | intracellular | 2.3.1.179, 2.3.1.180, 2.3.1.41, 2.3.1.85, 2.3.1.86 | CVAR_2516 | -
hexanoyl-[acyl-carrier protein]:malonyl-[acyl-carrier-protein] C-acyltransferase (decarboxylating) | CO(2) + 3-Oxooctanoyl-[acp] + holo-[acyl-carrier protein] <-> carboxyacetyl-[acyl-carrier protein] + Hexanoyl-[acp] | intracellular | 2.3.1.179, 2.3.1.180, 2.3.1.41, 2.3.1.85, 2.3.1.86 | CVAR_2516 | -
Hexanoyl-[acyl-carrier protein]:malonyl-CoA C-acyltransferase(decarboxylating, oxoacyl- and enoyl-reducing) | H(+) + NADH(2-) + trans-Hex-2-enoyl-[acp] <-> Hexanoyl-[acp] + NAD(+) | intracellular | 1.3.1.9, 2.3.1.86 | CVAR_2516 | -
Hexanoyl-[acyl-carrier protein]:oxoacyl- and enoyl-reducing and thioester-hydrolysing) | H(+) + trans-Hex-2-enoyl-[acp] + NADPH <-> Hexanoyl-[acp] + NADP(+) | intracellular | 1.3.1.10, 2.3.1.85 | CVAR_2516 | -
Dodecanoyl-[acyl-carrier protein]: malonyl-CoA C-acyltransferase(decarboxylating, oxoacyl- and enoyl-reducing and thioester-hydrolysing) | H(+) + trans-Dodec-2-enoyl-[acp] + NADPH <-> NADP(+) + a dodecanoyl-[acp] | intracellular | 1.3.1.10, 2.3.1.85 | CVAR_2516 | -
dodecanoyl-[acyl-carrier-protein]:malonyl-[acyl-carrier-protein] C-acyltransferase (decarboxylating) | CO(2) + 3-Oxotetradecanoyl-[acp] + holo-[acyl-carrier protein] <-> carboxyacetyl-[acyl-carrier protein] + a dodecanoyl-[acp] | intracellular | 2.3.1.179, 2.3.1.180, 2.3.1.41, 2.3.1.85, 2.3.1.86 | CVAR_2516 | -
Dodecanoyl-[acyl-carrier protein]:malonyl-CoA C-acyltransferase(decarboxylating, oxoacyl- and enoyl-reducing) | H(+) + NADH(2-) + trans-Dodec-2-enoyl-[acp] <-> a dodecanoyl-[acp] + NAD(+) | intracellular | 1.3.1.9, 2.3.1.86 | CVAR_2516 | -
Octanoyl-[acyl-carrier protein]:malonyl-CoA C-acyltransferase(decarboxylating, oxoacyl- and enoyl-reducing) | H(+) + NADH(2-) + trans-Oct-2-enoyl-[acp] <-> NAD(+) + octanoyl-[acyl-carrier protein] | intracellular | 1.3.1.9, 2.3.1.86 | CVAR_2516 | -
Decanoyl-[acyl-carrier protein]:malonyl-CoA C-acyltransferase(decarboxylating, oxoacyl- and enoyl-reducing) | H(+) + NADH(2-) + trans-Dec-2-enoyl-[acp] <-> decanoyl-[acyl-carrier protein] + NAD(+) | intracellular | 1.3.1.9, 2.3.1.86 | CVAR_2516 | -
Decanoyl-[acyl-carrier protein]:malonyl-[acyl-carrier-protein] C-acyltransferase (decarboxylating) | CO(2) + 3-Oxododecanoyl-[acp] + holo-[acyl-carrier protein] <-> decanoyl-[acyl-carrier protein] + carboxyacetyl-[acyl-carrier protein] | intracellular | 2.3.1.179, 2.3.1.180, 2.3.1.41, 2.3.1.85, 2.3.1.86 | CVAR_2516 | -
Decanoyl-[acyl-carrier protein]:malonyl-CoA C-acyltransferase(decarboxylating, oxoacyl- and enoyl-reducing and thioester-hydrolysing) | H(+) + trans-Dec-2-enoyl-[acp] + NADPH <-> decanoyl-[acyl-carrier protein] + NADP(+) | intracellular | 1.3.1.10, 2.3.1.85 | CVAR_2516 | -
Octanoyl-[acyl-carrier protein]:malonyl-CoA C-acyltransferase(decarboxylating, oxoacyl- and enoyl-reducing and thioester-hydrolysing) | H(+) + trans-Oct-2-enoyl-[acp] + NADPH <-> NADP(+) + octanoyl-[acyl-carrier protein] | intracellular | 1.3.1.10, 2.3.1.85 | CVAR_2516 | -
Octanoyl-[acyl-carrier protein]:malonyl-[acyl-carrier-protein] C-acyltransferase (decarboxylating) | CO(2) + 3-Oxodecanoyl-[acp] + holo-[acyl-carrier protein] <-> carboxyacetyl-[acyl-carrier protein] + octanoyl-[acyl-carrier protein] | intracellular | 2.3.1.179, 2.3.1.180, 2.3.1.41, 2.3.1.85, 2.3.1.86 | CVAR_2516 | -
Tetradecanoyl-[acyl-carrier protein]:malonyl-CoA C-acyltransferase(decarboxylating, oxoacyl- and enoyl-reducing) | H(+) + NADH(2-) + trans-Tetradec-2-enoyl-[acp] <-> myristoyl-[acyl-carrier protein] + NAD(+) | intracellular | 1.3.1.9, 2.3.1.86 | CVAR_2516 | -
R07765 | H(+) + NADH(2-) + (2E)-Octadecenoyl-[acp] <-> Octadecanoyl-[acyl-carrier protein] + NAD(+) | intracellular | 1.3.1.93 | CVAR_2516 | -
R08163 | stearate + holo-[acyl-carrier protein] <-> Octadecanoyl-[acyl-carrier protein] + H2O | intracellular | 3.1.2.14 | CVAR_2516 | -
Acetyl-CoA:carbon-dioxide ligase (ADP-forming) | H(+) + malonyl-CoA(5-) + ADP + phosphate <-> acetyl-CoA(4-) + ATP + bicarbonate | intracellular | 6.4.1.2 | CVAR_0607 or CVAR_2091 or CVAR_2208 or CVAR_2518 | -
Palmitate:CoA ligase (AMP-forming) | diphosphate(3-) + AMP + palmitoyl-CoA <-> palmitate + CoA + ATP | intracellular | 6.2.1.12, 6.2.1.3 | CVAR_0227 or CVAR_1053 or CVAR_2036 or MetaCyc_GHOU_238_MONOMER or MetaCyc_GHOU_264_MONOMER or MetaCyc_GHOU_431_MONOMER or MetaCyc_GHOU_438_MONOMER or MetaCyc_GHOU_521_MONOMER or MetaCyc_GHOU_732_MONOMER or MetaCyc_GHOU_759_MONOMER or MetaCyc_GHOU_1101_MONOMER or MetaCyc_GHOU_1907_MONOMER or MetaCyc_GHOU_2109_MONOMER or MetaCyc_GHOU_2161_MONOMER or MetaCyc_GHOU_2724_MONOMER or MetaCyc_GHOU_3072_MONOMER | -

Subsystem: Fatty acid biosynthesis